iCN718 strain model 470.1575: Methionine metabolism
Organism: Acinetobacter baumannii strain 470.1575
11 reactions and 11 genes.

- L-Cystathionine + H2O → L-Homocysteine + Ammonium + Pyruvate in the cytosol. Cystathionine b-lyase (EC 4.4.1.8), encoded by ABAYE0405.
- 5-Methyltetrahydrofolate + L-Homocysteine ⇌ H+ + L-Methionine + 5,6,7,8-Tetrahydrofolate in the cytosol. Methionine synthase (EC 2.1.1.13), encoded by ABAYE2822.
- ATP C10H12N5O13P3 + L-Methionine + TRNA(Met) → AMP C10H12N5O7P + L-Methionyl-tRNA (Met) + Diphosphate in the cytosol. Methionyl-tRNA synthetase (EC 6.1.1.10), encoded by metG.
- 10-Formyltetrahydrofolate + L-Methionyl-tRNA (Met) → N-Formylmethionyl-tRNA + H+ + 5,6,7,8-Tetrahydrofolate in the cytosol. Methionyl-tRNA formyltransferase (EC 2.1.2.9), encoded by ABAYE0022.
- ATP C10H12N5O13P3 + H2O + L-Methionine → S-Adenosyl-L-methionine + Phosphate + Diphosphate in the cytosol. Methionine adenosyltransferase (EC 2.5.1.6), encoded by ABAYE2118.
- H+ + L-Homocysteine + 5 Methyltetrahydropteroyltri L glutamate C25H36N8O12 ⇌ Tetrahydropteroyltri L glutamate C24H34N8O12 + L-Methionine in the cytosol. MS_1, encoded by glyA.
- Hydrogen sulfide + O-Succinyl-L-homoserine ⇌ L-Homocysteine + Succinate in the cytosol. O succinylhomoserine lyase  H2S (EC 2.5.1.-, 2.5.1.48), encoded by ABAYE1970.
- O Acetyl L homoserine C6H11NO4 + Hydrogen sulfide ⇌ Acetate + L-Homocysteine in the cytosol. O-aceytlhomoserine thiol lyase, encoded by ABAYE0264.
- O Acetyl L homoserine C6H11NO4 + Reduced thioredoxin + Thiosulfate ⇌ Acetate + H+ + L-Homocysteine + Sulfite + Oxidized thioredoxin in the cytosol. HCYSS2, encoded by ABAYE0264.
- S-Adenosyl-L-homocysteine + H2O ⇌ Adenine + S-Ribosyl-L-homocysteine in the cytosol. S-adenosylhomocysteine nucleosidase (EC 3.2.2.9), encoded by ABAYE3028 or ABAYE3846.
- Acetyl-CoA + L-Homoserine ⇌ O Acetyl L homoserine C6H11NO4 + CoA in the cytosol. Homoserine O trans acetylase (EC 2.3.1.31), encoded by ABAYE3293.